1196167.3 (emmamglass/PATHGENN): Amino sugar and nucleotide sugar metabolism
Organism: Listeria monocytogenes serotype 1/2a str. 10-4754
13 reactions and 19 genes.
The model file names no subsystems; reactions are grouped by the subsystem or pathway that their identifiers have in BiGG, VMH, KEGG or MetaCyc, so a group may be only a fragment of its pathway.
Identifiers like lmo:lmo2108 are KEGG genes, often of other species, which seem to stand in for this genome's matching genes.

1. N-Acetyl-D-glucosamine-6-phosphate amidohydrolase (rxn01484_c), EC 3.5.1.25
   N-Acetyl-D-glucosamine 6-phosphate + H2O <=> Acetate + D-Glucosamine phosphate  (cytosol)
   Genes: lmo:lmo2108 or lmt:LMRG_02055

2. Phosphoglucosamine Mutase (rxn32450_c), EC 5.4.2.10
   D-Glucosamine phosphate <=> D-Glucosamine1-phosphate  (cytosol)
   Genes: lmo:lmo2118

3. Glucosamine-1-Phosphate N-Acetyltransferase (rxn30020_c), EC 2.3.1.157
   Acetyl-CoA + D-Glucosamine1-phosphate => CoA + H+ + N-Acetyl-D-glucosamine1-phosphate  (cytosol)
   Genes: lmn:LM5578_2820

4. Udp-N-Acetylglucosamine Diphosphorylase (rxn30068_c), EC 2.7.7.23
   N-Acetyl-D-glucosamine1-phosphate + UTP <=> PPi + UDP-N-acetylglucosamine  (cytosol)
   Genes: lmn:LM5578_2820

5. Phosphoenolpyruvate:Udp-N-Acetyl-D-Glucosamine 1-Carboxyvinyl-Transferase (rxn00461_c), EC 2.5.1.7
   UDP-N-acetylglucosamine + Phosphoenolpyruvate => UDP-N-acetylglucosamine enolpyruvate + Phosphate  (cytosol)
   Genes: lmo:lmo2526 or lmo:lmo2552

6. UDP-N-acetylmuramate:NADP+ oxidoreductase (rxn02285_c), EC 1.1.1.158, 1.3.1.98
   UDP-MurNAc + NADP <=> NADPH + H+ + UDP-N-acetylglucosamine enolpyruvate  (cytosol)
   Genes: lmo:lmo1420

7. UDP-N-acetylmuramate:NADP+ oxidoreductase (rxn02284_c), EC 1.1.1.158, 1.3.1.98
   UDP-MurNAc + NAD <=> NADH + H+ + UDP-N-acetylglucosamine enolpyruvate  (cytosol)
   Genes: lmo:lmo1420

8. UDP-N-acetyl-D-glucosamine 2-epimerase (rxn00297_c), EC 5.1.3.14
   UDP-N-acetylglucosamine <=> UDP-N-acetyl-D-mannosamine  (cytosol)
   Genes: lms:LMLG_1891

9. D-Glucosamine-6-Phosphate Aminohydrolase (Ketol Isomerizing) (rxn15061_c), EC 3.5.99.6
   H2O + D-Glucosamine phosphate <=> NH3 + 6-O-phosphonato-beta-D-fructofuranose  (cytosol)
   Genes: lmh:LMHCC_0247 or lef:LJPFL01_0970 or bag:Bcoa_0838 or lmn:LM5578_1038

10. chitobiose N-acetylglucosaminohydrolase (rxn15005_c), EC 3.2.1.52
   Chitobiose + H2O <=> 2 N-Acetyl-beta-D-glucosamine  (cytosol)
   Genes: rbar:AWN76_000305 or pmuc:ING2E5A_2261 or abra:BN85314460

11. N-Acetyl-D-glucosamine 6-phosphate 2-epimerase (rxn01506_c), EC 5.1.3.9
   N-Acetyl-D-glucosamine 6-phosphate <=> N-Acetylmannosamine 6-phosphate  (cytosol)
   Genes: lmn:LM5578_0058

12. Protein-N(pai)-phosphohistidine:sugar N(pai)-phosphotransferase (rxn15746_c), EC 2.7.1.69
   N-Acetylmuramate + Protein N-pros-phosphohistidine <=> 2-acetamido-3-O-[(1R)-1-carboxylatoethyl]-2-deoxy-6-O-phosphonato-beta-D-glucopyranose + Protein histidine  (cytosol)
   Genes: lmn:LM5578_1099

13. Udp-4-Deoxy-4-Formamido-L-Arabinose:Undecaprenyl-Phosphate 4-Deoxy-4-Formamido-L-Arabinosyltransferase (rxn07476_c), EC 2.4.2.-, 2.7.8.30
   UDP-L-Ara4FN + H+ + Undecaprenylphosphate <=> Undecaprenyl phosphate alpha-L-Ara4FN + UDP  (cytosol)
   Genes: gpi:GPICK_12615 or acii:C4901_01075